One subsystem of Path2Models BMID000000142149, a genome-scale metabolic model of Helicobacter pylori Aklavik117: 2 reactions and 2 genes.
The model assigns no subsystems; reactions are grouped by the KEGG pathway of their KEGG reaction, so a group may be only a fragment of its pathway. Arrows are two-way because the pipeline did not curate directions.

1. D-alanine:D-alanine ligase (ADP-forming), EC 6.3.2.4
   H(+) + D-alanyl-D-alanine + ADP + phosphate <-> 2 D-alanine zwitterion + ATP  (intracellular)
   Genes: HPAKL117_03495

2. alanine racemase, EC 5.1.1.1
   D-alanine zwitterion <-> L-alanine zwitterion  (intracellular)
   Genes: HPAKL117_04505

Genes: HPAKL117_03495, HPAKL117_04505

Subsystem: D-Alanine metabolism